Glutamate Metabolism in an organism or community that the file does not name
Subsystem of Model Exported from COBRA Toolbox (LucaKristinas/msc-thesis-metabolism-to-ecology), a genome-scale metabolic model of an organism or community that the file does not name. It holds 8 reactions and 12 genes.

- H2O + L-Glutamate + NADP+ <-> H+ + Ammonium + 2-Oxoglutarate + NADPH in the cytosol. glutamate dehydrogenase (NADP) (EC 1.4.1.4), encoded by I3242_00050.
- L-Glutamine + H+ + 2-Oxoglutarate + NADPH -> 2 L-Glutamate + NADP+ in the cytosol. glutamate synthase (NADPH) (EC 1.4.1.13), encoded by I3242_04055 and I3242_04050.
- ATP + Ammonium + L-Glutamate -> L-Glutamine + ADP + H+ + Phosphate in the cytosol. glutamine synthetase (EC 6.3.1.2), encoded by I3242_02810 or I3242_06765.
- ATP + L-Glutamine + H2O + L-glutamyl-tRNA(Gln) -> ADP + H+ + Phosphate + L-Glutamate + L-Glutaminyl-tRNA(Gln) in the cytosol. glutamyl-tRNA(gln) amidotransferase; aspartyl/glutamyl-tRNA amidotransferase (EC 6.3.5.7), encoded by I3242_01200 and I3242_01195 and I3242_01190.
- ATP + L-Glutamate + tRNA(Gln) -> AMP + Diphosphate + L-glutamyl-tRNA(Gln) in the cytosol. glutamate-tRNA(Gln) ligase; nondiscriminating glutamyl-tRNA synthetase (Gln) (EC 6.1.1.24), encoded by I3242_00865.
- ATP + L-Glutamate + L-Cysteine -> ADP + H+ + Phosphate + gamma-L-Glutamyl-L-cysteine in the cytosol. gamma-glutamylcysteine synthetase (EC 6.3.2.2), encoded by I3242_07835.
- ATP + L-Glutamine + H2O + Deamino-NAD+ -> H+ + AMP + Diphosphate + L-Glutamate + NAD+ in the cytosol. NAD synthase (glutamine-hydrolysing) (EC 6.3.5.1), encoded by I3242_03455.
- L-Glutamine + D-Fructose 6-phosphate -> L-Glutamate + D-Glucosamine 6-phosphate in the cytosol. N-acetylhexosamine 1-kinase (EC 2.6.1.16), encoded by I3242_02255.